One subsystem of Path2Models BMID000000141891, a genome-scale metabolic model of Rhizobium leguminosarum bv. trifolii (strain WSM1325): 35 reactions and 45 genes.
The model assigns no subsystems; reactions are grouped by the KEGG pathway of their KEGG reaction, so a group may be only a fragment of its pathway. Arrows are two-way because the pipeline did not curate directions.

reaction | equation | compartment | EC | gene rule | PMID
Acetyl-CoA:acetyl-CoA C-acetyltransferase | CoA + acetoacetyl-CoA(4-) ⇌ 2 acetyl-CoA(4-) | intracellular | 2.3.1.16, 2.3.1.9 | Rleg_0242 or Rleg_4150 or Rleg_4736 or Rleg_6505 | -
(S)-3-hydroxy-3-methylglutaryl-CoA acetoacetate-lyase (acetyl-CoA-forming) | acetoacetate + acetyl-CoA(4-) ⇌ (3S)-3-hydroxy-3-methylglutaryl-CoA(5-) | intracellular | 4.1.3.4 | - | -
(S)-3-Hydroxy-3-methylglutaryl-CoA hydro-lyase (trans-3-methylglutaconyl-CoA-forming) | H2O + 3-methylglutaconyl-CoA ⇌ (3S)-3-hydroxy-3-methylglutaryl-CoA(5-) | intracellular | 4.2.1.18 | - | -
3-Methylcrotonoyl-CoA:carbon-dioxide ligase (ADP-forming) | H(+) + ADP + phosphate + 3-methylglutaconyl-CoA ⇌ ATP + 3-methylbut-2-enoyl-CoA + bicarbonate | intracellular | 6.4.1.4 | Rleg_6511 or Rleg_6512 | -
Propanoyl-CoA:carbon-dioxide ligase (ADP-forming) | H(+) + (S)-methylmalonyl-CoA(5-) + ADP + phosphate ⇌ ATP + bicarbonate + propionyl-CoA(4-) | intracellular | 6.4.1.3 | Rleg_2077 or Rleg_2082 | -
(S)-Methylmalonate semialdehyde:NAD+ oxidoreductase (CoA-propanoylating) | CoA + NAD(+) + (S)-methylmalonate semialdehyde ⇌ NADH(2-) + CO(2) + propionyl-CoA(4-) | intracellular | 1.2.1.27 | Rleg_0419 | -
R07603 | 2 H(+) + (S)-3-methyl-2-oxovalerate + Thiamine diphosphate ⇌ CO(2) + 2-Methyl-1-hydroxybutyl-TPP | intracellular | 1.2.4.4 | Rleg_6502 or Rleg_6503 or Rleg_1801 or Rleg_3964 or Rleg_6500 or Rleg_6501 | -
R07604 | H(+) + [Dihydrolipoyllysine-residue (2-methylpropanoyl)transferase] S-(2-methylbutanoyl)dihydrolipoyllysine + Thiamine diphosphate ⇌ 2-Methyl-1-hydroxybutyl-TPP + Enzyme N6-(lipoyl)lysine | intracellular | 1.2.4.4 | Rleg_6502 or Rleg_6503 or Rleg_1801 or Rleg_3964 or Rleg_6500 or Rleg_6501 | -
enzyme N6-(dihydrolipoyl)lysine:NAD+ oxidoreductase | H(+) + NADH(2-) + Enzyme N6-(lipoyl)lysine ⇌ dihydrolipoylprotein + NAD(+) | intracellular | 1.8.1.4 | Rleg_1801 or Rleg_3964 or Rleg_6500 or Rleg_3968 or Rleg_3970 or Rleg_6501 or Rleg_6502 or Rleg_6503 or Rleg_1796 or Rleg_1797 or Rleg_1798 | -
(S)-2-methylbutanoyl-CoA:enzyme N6-(dihydrolipoyl)lysine S-(2-methylbutanoyl)transferase | dihydrolipoylprotein + 2-methylbutanoyl-CoA ⇌ CoA + [Dihydrolipoyllysine-residue (2-methylpropanoyl)transferase] S-(2-methylbutanoyl)dihydrolipoyllysine | intracellular | 2.3.1.168 | Rleg_6501 or Rleg_1801 or Rleg_3964 or Rleg_6500 or Rleg_6502 or Rleg_6503 | -
2-methylpropanoyl-CoA:enzyme N6-(dihydrolipoyl)lysine S-(2-methylpropanoyl)transferase | dihydrolipoylprotein + isobutyryl-CoA ⇌ CoA + [Dihydrolipoyllysine-residue (2-methylpropanoyl)transferase] S-(2-methylpropanoyl)dihydrolipoyllysine | intracellular | 2.3.1.168 | Rleg_6501 | -
R07600 | H(+) + [Dihydrolipoyllysine-residue (2-methylpropanoyl)transferase] S-(2-methylpropanoyl)dihydrolipoyllysine + Thiamine diphosphate ⇌ 2-Methyl-1-hydroxypropyl-TPP + Enzyme N6-(lipoyl)lysine | intracellular | 1.2.4.4 | Rleg_6502 or Rleg_6503 | -
R07599 | 2 H(+) + 3-methyl-2-oxobutanoate + Thiamine diphosphate ⇌ CO(2) + 2-Methyl-1-hydroxypropyl-TPP | intracellular | 1.2.4.4 | Rleg_6502 or Rleg_6503 | -
R07601 | 2 H(+) + 4-methyl-2-oxopentanoate + Thiamine diphosphate ⇌ CO(2) + 3-Methyl-1-hydroxybutyl-TPP | intracellular | 1.2.4.4 | Rleg_6502 or Rleg_6503 | -
R07602 | H(+) + [Dihydrolipoyllysine-residue (2-methylpropanoyl)transferase] S-(3-methylbutanoyl)dihydrolipoyllysine + Thiamine diphosphate ⇌ 3-Methyl-1-hydroxybutyl-TPP + Enzyme N6-(lipoyl)lysine | intracellular | 1.2.4.4 | Rleg_6502 or Rleg_6503 | -
3-methylbutanoyl-CoA:enzyme N6-(dihydrolipoyl)lysine S-(3-methylbutanoyl)transferase | dihydrolipoylprotein + isovaleryl-CoA ⇌ CoA + [Dihydrolipoyllysine-residue (2-methylpropanoyl)transferase] S-(3-methylbutanoyl)dihydrolipoyllysine | intracellular | 2.3.1.168 | Rleg_6501 | -
3-Hydroxy-2-methylpropanoate:NAD+ oxidoreductase | 3-hydroxy-2-isobutyrate + NAD(+) ⇌ H(+) + NADH(2-) + (S)-methylmalonate semialdehyde | intracellular | 1.1.1.31, 1.1.1.35 | Rleg_0244 or Rleg_5012 or Rleg_6723 or MetaCyc_GHX2_5622_MONOMER or MetaCyc_GHX2_5074_MONOMER | -
(S)-Methylmalonate semialdehyde:NAD+ oxidoreductase | H2O + NAD(+) + (S)-methylmalonate semialdehyde ⇌ 2 H(+) + NADH(2-) + methylmalonate(2-) | intracellular | 1.2.1.3 | Rleg_0442 or Rleg_2281 or Rleg_3171 or Rleg_3801 or Rleg_4113 or Rleg_5026 or Rleg_6546 | -
(2S,3S)-3-hydroxy-2-methylbutanoyl-CoA:NAD+ oxidoreductase | H(+) + NADH(2-) + 2-methylacetoacetyl-CoA(4-) ⇌ (2S,3S)-3-hydroxy-2-methylbutanoyl-CoA(4-) + NAD(+) | intracellular | 1.1.1.178, 1.1.1.35 | Rleg_0244 | -
(2S,3S)-3-Hydroxy-2-methylbutanoyl-CoA hydro-liase | H2O + 2-methylbut-2-enoyl-CoA ⇌ (2S,3S)-3-hydroxy-2-methylbutanoyl-CoA(4-) | intracellular | 4.2.1.17 | Rleg_0244 or Rleg_0257 or Rleg_4640 | -
L-leucine:NAD+ oxidoreductase (deaminating) | H(+) + NADH(2-) + NH4(+) + 4-methyl-2-oxopentanoate ⇌ L-leucine zwitterion + H2O + NAD(+) | intracellular | 1.4.1.9 | Rleg_0951 or Rleg_2742 | -
L-Leucine:2-oxoglutarate aminotransferase | 4-methyl-2-oxopentanoate + L-glutamate ⇌ L-leucine zwitterion + 2-oxoglutarate | intracellular | 2.6.1.42, 2.6.1.6, 2.6.1.67 | Rleg_0951 or Rleg_2742 or MetaCyc_GHX2_2772_MONOMER | -
L-Valine:2-oxoglutarate aminotransferase | 3-methyl-2-oxobutanoate + L-glutamate ⇌ L-valine zwitterion + 2-oxoglutarate | intracellular | 2.6.1.42, 2.6.1.6 | Rleg_0951 or Rleg_2742 or MetaCyc_GHX2_2772_MONOMER | -
L-Isoleucine:2-oxoglutarate aminotransferase | 2-oxoglutarate + L-isoleucine zwitterion ⇌ (S)-3-methyl-2-oxovalerate + L-glutamate | intracellular | 2.6.1.42, 2.6.1.67 | Rleg_0951 or Rleg_2742 or MetaCyc_GHX2_2772_MONOMER | -
L-Isoleucine:oxygen oxidoreductase (deaminating) | H2O + L-isoleucine zwitterion + dioxygen ⇌ NH4(+) + hydrogen peroxide + (S)-3-methyl-2-oxovalerate | intracellular | 1.4.3.2 | Rleg_0951 or Rleg_2742 | -
L-Valine:NAD+ oxidoreductase(deaminating) | H(+) + NADH(2-) + NH4(+) + 3-methyl-2-oxobutanoate ⇌ L-valine zwitterion + H2O + NAD(+) | intracellular | 1.4.1.23, 1.4.1.9 | Rleg_0951 or Rleg_2742 | -
L-3-amino-isobutanoate:2-oxoglutarate aminotransferase | 2-oxoglutarate + (S)-3-aminoisobutyric acid zwitterion ⇌ L-glutamate + (S)-methylmalonate semialdehyde | intracellular | 2.6.1.22 | MetaCyc_GHX2_4415_MONOMER | -
L-Alanine:3-oxopropanoate aminotransferase | L-alanine zwitterion + (S)-methylmalonate semialdehyde ⇌ (S)-3-aminoisobutyric acid zwitterion + pyruvate | intracellular | 2.6.1.18 | Rleg_3097 or Rleg_4783 | -
3-Hydroxyisopentyl-CoA hydro-lyase | H2O + 3-methylbut-2-enoyl-CoA ⇌ 3-hydroxyisovaleryl-CoA | intracellular | 4.2.1.17 | Rleg_0244 or Rleg_0257 or Rleg_4640 | -
3-methylbutanoyl-CoA:(acceptor) 2,3-oxidoreductase | H(+) + isovaleryl-CoA + FAD ⇌ H(+) + FADH2 + 3-methylbut-2-enoyl-CoA | intracellular | 1.3.8.4, 1.3.8.7, 1.3.99.10, 1.3.99.3 | Rleg_6510 or Rleg_4124 or Rleg_6429 | -
(R)-Methylmalonyl-CoA CoA-carbonylmutase | succinyl-CoA(5-) ⇌ (R)-methylmalonyl-CoA(5-) | intracellular | 5.4.99.2 | Rleg_6098 | -
Methylmalonyl-CoA epimerase | (R)-methylmalonyl-CoA(5-) ⇌ (S)-methylmalonyl-CoA(5-) | intracellular | 5.1.99.1 | Rleg_1369 | -
(S)-3-Hydroxyisobutyryl-CoA hydro-lyase | H2O + methacrylyl-CoA ⇌ (S)-3-hydroxyisobutyryl-CoA | intracellular | 4.2.1.17 | Rleg_0244 or Rleg_0257 or Rleg_4640 | -
2-methylpropanoyl-CoA:(acceptor) 2,3-oxidoreductase | AH2 + methacrylyl-CoA ⇌ isobutyryl-CoA + an oxidized electron acceptor | intracellular | 1.3.8.1, 1.3.8.7, 1.3.99.-, 1.3.99.12 | Rleg_4124 or Rleg_6429 | -
(S)-2-methylbutanoyl-CoA:acceptor 2,3-oxidoreductase | AH2 + 2-methylbut-2-enoyl-CoA ⇌ 2-methylbutanoyl-CoA + an oxidized electron acceptor | intracellular | 1.3.8.1, 1.3.8.7, 1.3.99.12, 1.3.99.2, 1.3.99.3 | Rleg_4124 or Rleg_6429 | -

Genes: Rleg_1801, Rleg_3964, Rleg_6500, Rleg_3968, Rleg_3970, Rleg_6501, Rleg_6502, Rleg_6503, Rleg_1796, Rleg_1797, Rleg_1798, Rleg_0242, Rleg_4150, Rleg_4736, Rleg_6505, Rleg_6511, Rleg_6512, Rleg_0244, Rleg_0257, Rleg_4640, Rleg_6510, Rleg_4124, Rleg_6429, Rleg_0951, Rleg_2742, MetaCyc_GHX2_2772_MONOMER, Rleg_5012, Rleg_6723, MetaCyc_GHX2_5622_MONOMER, MetaCyc_GHX2_5074_MONOMER, Rleg_6098, Rleg_1369, Rleg_2077, Rleg_2082, Rleg_0442, Rleg_2281, Rleg_3171, Rleg_3801, Rleg_4113, Rleg_5026, Rleg_6546, Rleg_0419, Rleg_3097, Rleg_4783, MetaCyc_GHX2_4415_MONOMER

Subsystem: Valine, leucine and isoleucine degradation